Glycerophospholipid metabolism in Clostridium sp. CAG:510
Subsystem of 1262816.0 (lanl/friendlyNets), a genome-scale metabolic model of Clostridium sp. CAG:510. It holds 3 reactions and 1 gene.
The model file names no subsystems; reactions are grouped by the subsystem or pathway that their identifiers have in BiGG, VMH, KEGG or MetaCyc, so a group may be only a fragment of its pathway.

1. sn-Glycerol-3-phosphate:NADP+ 2-oxidoreductase, EC 1.1.1.94
   NADP + Glycerol-3-phosphate <-> Glycerone-phosphate + NADPH + H+  (cytosol)
   Genes: CDA68146.1

2. sn-Glycerol-3-phosphate:NAD+ 2-oxidoreductase, EC 1.1.1.8, 1.1.1.94
   NAD + Glycerol-3-phosphate <-> NADH + H+ + Glycerone-phosphate  (cytosol)
   Genes: CDA68146.1

3. CDPglycerol phosphoglycerohydrolase, EC 3.6.1.16
   CMP + 2 H+ + Glycerol-3-phosphate -> H2O + CDPglycerol  (cytosol)